PR_BR_Cellulose (itsamit/BovineGut): Glycine, serine and threonine metabolism
Organism: an organism or community that the file does not name
44 reactions and 51 genes.
The model file names no subsystems; reactions are grouped by the subsystem or pathway that their identifiers have in BiGG, VMH, KEGG or MetaCyc, so a group may be only a fragment of its pathway.

1. ATP:L-aspartate 4-phosphotransferase (rxn00337_c0br), EC 2.7.2.4
   ATP + L-Aspartate <-> 4-Phospho-L-aspartate + ADP  (c0br)
   Genes: fig|6666666.1104739.peg.1039 or fig|6666666.1104739.peg.1040

2. L-Aspartate-4-semialdehyde:NADP+ oxidoreductase (phosphorylating) (rxn01643_c0br), EC 1.2.1.11
   NADPH + H+ + 4-Phospho-L-aspartate -> NADP + Phosphate + L-Aspartate4-semialdehyde  (c0br)
   Genes: fig|6666666.1104739.peg.1038 or fig|6666666.1104739.peg.1038

3. L-Homoserine:NAD+ oxidoreductase (rxn01301_c0br), EC 1.1.1.3
   L-Homoserine + NAD <-> L-Aspartate4-semialdehyde + NADH + H+  (c0br)
   Genes: fig|6666666.1104739.peg.1425 or fig|6666666.1104739.peg.1425

4. L-Homoserine:NADP+ oxidoreductase (rxn01302_c0br), EC 1.1.1.3
   NADP + L-Homoserine <-> NADPH + H+ + L-Aspartate4-semialdehyde  (c0br)
   Genes: fig|6666666.1104739.peg.1425 or fig|6666666.1104739.peg.1425

5. ATP:L-homoserine O-phosphotransferase (rxn01300_c0br), EC 2.7.1.39
   ATP + L-Homoserine <-> O-Phospho-L-homoserine + ADP + H+  (c0br)
   Genes: fig|6666666.1104739.peg.900 or fig|6666666.1104739.peg.1426 or fig|6666666.1104739.peg.1328

6. O phospho L homoserine phosphate lyase adding waterL threonine forming (rxn01069_c0br), EC 4.2.3.1, 4.2.99.2
   H2O + O-Phospho-L-homoserine <-> Phosphate + L-Threonine  (c0br)
   Genes: fig|6666666.1104739.peg.336

7. L threonine ammonia lyase 2 oxobutanoate forming (rxn00737_c0br), EC 4.3.1.19
   L-Threonine -> 2-Oxobutyrate + NH3  (c0br)
   Genes: fig|6666666.1104739.peg.1278

8. L threonine acetaldehyde lyase glycine forming (rxn00541_c0br), EC 4.1.2.5
   L-Threonine <-> Glycine + Acetaldehyde  (c0br)
   Genes: fig|6666666.1104739.peg.784

9. 5,10-Methylenetetrahydrofolate:glycine hydroxymethyltransferase (rxn00692_c0br), EC 2.1.2.1
   H2O + Glycine + 5-10-Methylenetetrahydrofolate <-> Tetrahydrofolate + L-Serine  (c0br)
   Genes: fig|6666666.1104739.peg.338

10. L-serine ammonia-lyase (rxn00165_c0br), EC 4.2.1.13, 4.3.1.17, 4.3.1.19
   L-Serine -> NH3 + Pyruvate  (c0br)
   Genes: (fig|6666666.1104739.peg.118) and (fig|6666666.1104739.peg.118)

11. L-Serine:pyruvate aminotransferase (rxn00422_c0br), EC 2.6.1.51
   Pyruvate + L-Serine <-> Hydroxypyruvate + L-Alanine  (c0br)
   Genes: (fig|6666666.1104739.peg.1377) and (fig|6666666.1104739.peg.1377)

12. L serine hydro lyase adding hydrogen sulfide L cysteine forming (rxn05909_c0br), EC 4.2.1.22
   L-Serine + H+ + H2S <-> H2O + L-Cysteine  (c0br)
   Genes: fig|6666666.1104739.peg.718

13. L serine hydro lyase adding 1 C indol 3 ylglycerol 3 phosphate L tryptophan and glyceraldehyde 3 phosphate forming (rxn01964_c0br), EC 4.2.1.20
   L-Serine + Indoleglycerol phosphate -> H2O + L-Tryptophan + Glyceraldehyde3-phosphate  (c0br)
   Genes: (fig|6666666.1104739.peg.272) and (fig|6666666.1104739.peg.271)

14. L-serine hydro-lyase (adding homocysteine; L-cystathionine-forming) (rxn15167_c0br), EC 4.2.1.22
   L-Serine <-> H2O + (2R)-2-azaniumyl-4-{[(2R)-2-azaniumyl-2-carboxylatoethyl]sulfanyl}butanoate  (c0br)

15. S aminomethyldihydrolipoylprotein 6S tetrahydrofolate aminomethyltransferase ammonia forming (rxn06600_c0br), EC 2.1.2.10
   S-Aminomethyldihydrolipoylprotein + Tetrahydrofolate -> NH3 + 5-10-Methylenetetrahydrofolate + Dihydrolipolprotein  (c0br)
   Genes: unknown gene and (fig|6666666.1104739.peg.1845)

16. dihydrolipoylprotein:NAD+ oxidoreductase (rxn06493_c0br), EC 1.8.1.4
   Dihydrolipolprotein + NAD <-> Lipoylprotein + NADH + H+  (c0br)
   Genes: fig|6666666.1104739.peg.1524 or ((fig|6666666.1104739.peg.1845) and unknown genes and (fig|6666666.1104739.peg.1845) and unknown gene)

17. L-Arginine:glycine amidinotransferase (rxn00404_c0br), EC 2.1.4.1
   Glycine + L-Arginine <-> Glycocyamine + Ornithine  (c0br)
   Genes: fig|6666666.1104739.peg.395

18. Succinyl-CoA:glycine C-succinyl-transferase(decarboxylating) (rxn00599_c0br), EC 2.3.1.37
   Glycine + H+ + Succinyl-CoA -> CoA + CO2 + 5-Aminolevulinate  (c0br)

19. O phospho L serine phosphohydrolase (rxn00420_c0br), EC 3.1.3.3
   phosphoserine + H2O -> Phosphate + L-Serine  (c0br)
   Genes: fig|6666666.1104739.peg.808

20. rxn12191 (rxn12191_c0br), EC 1.1.1.-, 1.1.1.1
   NADP + Choline <-> Betaine aldehyde + NADPH + H+  (c0br)
   Genes: fig|6666666.1104739.peg.953

21. choline dehydrogenase (rxn10770_c0br), EC 1.1.1.1
   NAD + Choline <-> NADH + H+ + Betaine aldehyde  (c0br)
   Genes: fig|6666666.1104739.peg.953

22. L cystathionine cysteine lyase deaminating 2 oxobutanoate forming (rxn00742_c0br), EC 4.4.1.1
   H2O + Cystathionine -> NH3 + L-Cysteine + 2-Oxobutyrate  (c0br)
   Genes: fig|6666666.1104739.peg.719 or fig|6666666.1104739.peg.751

23. 3-Phosphoserine:2-oxoglutarate aminotransferase (rxn02914_c0br), EC 2.6.1.52
   2-Oxoglutarate + phosphoserine <-> L-Glutamate + 3-Phosphonooxypyruvate  (c0br)
   Genes: fig|6666666.1104739.peg.882

24. 3-Phospho-D-glycerate:NAD+ 2-oxidoreductase (rxn01101_c0br), EC 1.1.1.95
   NAD + 3-Phosphoglycerate <-> 3-Phosphonooxypyruvate + NADH + H+  (c0br)
   Genes: fig|6666666.1104739.peg.743 or fig|6666666.1104739.peg.585 or fig|6666666.1104739.peg.965

25. ATP:L-aspartate 4-phosphotransferase (rxn00337_c0pr), EC 2.7.2.4
   ATP + L-Aspartate <-> 4-Phospho-L-aspartate + ADP  (c0pr)
   Genes: fig|6666666.670881.peg.1071 or fig|6666666.670881.peg.488

26. L-Aspartate-4-semialdehyde:NADP+ oxidoreductase (phosphorylating) (rxn01643_c0pr), EC 1.2.1.11
   NADPH + H+ + 4-Phospho-L-aspartate -> NADP + Phosphate + L-Aspartate4-semialdehyde  (c0pr)
   Genes: fig|6666666.670881.peg.47 or fig|6666666.670881.peg.47

27. L-Homoserine:NAD+ oxidoreductase (rxn01301_c0pr), EC 1.1.1.3
   L-Homoserine + NAD <-> L-Aspartate4-semialdehyde + NADH + H+  (c0pr)
   Genes: fig|6666666.670881.peg.1071 or fig|6666666.670881.peg.1071

28. L-Homoserine:NADP+ oxidoreductase (rxn01302_c0pr), EC 1.1.1.3
   NADP + L-Homoserine <-> NADPH + H+ + L-Aspartate4-semialdehyde  (c0pr)
   Genes: fig|6666666.670881.peg.1071 or fig|6666666.670881.peg.1071

29. ATP:(R)-glycerate 3-phosphotransferase (rxn01102_c0pr), EC 2.7.1.31
   Glycerate + ATP <-> 3-Phosphoglycerate + ADP + H+  (c0pr)
   Genes: fig|6666666.670881.peg.1786 or fig|6666666.670881.peg.2780

30. 3-Phospho-D-glycerate:NAD+ 2-oxidoreductase (rxn01101_c0pr), EC 1.1.1.95
   NAD + 3-Phosphoglycerate <-> 3-Phosphonooxypyruvate + NADH + H+  (c0pr)
   Genes: fig|6666666.670881.peg.710 or fig|6666666.670881.peg.1090

31. 3-Phosphoserine:2-oxoglutarate aminotransferase (rxn02914_c0pr), EC 2.6.1.52
   2-Oxoglutarate + phosphoserine <-> L-Glutamate + 3-Phosphonooxypyruvate  (c0pr)
   Genes: fig|6666666.670881.peg.1092

32. O phospho L serine phosphohydrolase (rxn00420_c0pr), EC 3.1.3.3
   phosphoserine + H2O -> Phosphate + L-Serine  (c0pr)
   Genes: fig|6666666.670881.peg.2660 or fig|6666666.670881.peg.2102

33. 5,10-Methylenetetrahydrofolate:glycine hydroxymethyltransferase (rxn00692_c0pr), EC 2.1.2.1
   H2O + Glycine + 5-10-Methylenetetrahydrofolate <-> L-Serine + Tetrahydrofolate  (c0pr)
   Genes: fig|6666666.670881.peg.650

34. L serine hydro lyase adding 1 C indol 3 ylglycerol 3 phosphate L tryptophan and glyceraldehyde 3 phosphate forming (rxn01964_c0pr), EC 4.2.1.20
   L-Serine + Indoleglycerol phosphate -> H2O + L-Tryptophan + Glyceraldehyde3-phosphate  (c0pr)
   Genes: fig|6666666.670881.peg.1535 and fig|6666666.670881.peg.1529

35. S aminomethyldihydrolipoylprotein 6S tetrahydrofolate aminomethyltransferase ammonia forming (rxn06600_c0pr), EC 2.1.2.10
   Tetrahydrofolate + S-Aminomethyldihydrolipoylprotein -> NH3 + 5-10-Methylenetetrahydrofolate + Dihydrolipolprotein  (c0pr)
   Genes: (fig|6666666.670881.peg.2158 and fig|6666666.670881.peg.2159) or fig|6666666.670881.peg.2154

36. dihydrolipoylprotein:NAD+ oxidoreductase (rxn06493_c0pr), EC 1.8.1.4
   Dihydrolipolprotein + NAD <-> Lipoylprotein + NADH + H+  (c0pr)
   Genes: fig|6666666.670881.peg.2155 or (unknown gene and fig|6666666.670881.peg.2158) or (fig|6666666.670881.peg.2158 and fig|6666666.670881.peg.2156 and fig|6666666.670881.peg.2157)

37. glycine lipoylprotein oxidoreductase decarboxylating and acceptor aminomethylating (rxn06377_c0pr), EC 1.4.4.2
   Glycine + H+ + Lipoylprotein -> S-Aminomethyldihydrolipoylprotein + CO2  (c0pr)
   Genes: fig|6666666.670881.peg.2156 or fig|6666666.670881.peg.2157

38. O phospho L homoserine phosphate lyase adding waterL threonine forming (rxn01069_c0pr), EC 4.2.3.1, 4.2.99.2
   O-Phospho-L-homoserine + H2O -> Phosphate + L-Threonine  (c0pr)
   Genes: fig|6666666.670881.peg.1073

39. L threonine acetaldehyde lyase glycine forming (rxn00541_c0pr), EC 4.1.2.5
   L-Threonine <-> Glycine + Acetaldehyde  (c0pr)
   Genes: fig|6666666.670881.peg.2321

40. Succinyl-CoA:glycine C-succinyl-transferase(decarboxylating) (rxn00599_c0pr), EC 2.3.1.37
   Glycine + H+ + Succinyl-CoA -> CoA + CO2 + 5-Aminolevulinate  (c0pr)

41. L-Threonine:NAD+ oxidoreductase (rxn01068_c0pr), EC 1.1.1.103
   NAD + L-Threonine <-> NADH + H+ + L-2-Amino-acetoacetate  (c0pr)

42. (R)-1-Aminopropan-2-ol:NAD+ oxidoreductase (rxn02667_c0pr), EC 1.1.1.75
   NAD + 1-Aminopropan-2-ol <-> Aminoacetone + NADH + H+  (c0pr)

43. ATP:(R)-glycerate 3-phosphotransferase (rxn01102_c0br), EC 2.7.1.31
   Glycerate + ATP <-> 3-Phosphoglycerate + ADP + H+  (c0br)
   Genes: fig|6666666.1104739.peg.1247 or fig|6666666.1104739.peg.9

44. D-Glycerate-3-phosphate phosphohydrolase (rxn01099_c0br), EC 3.1.3.38
   H2O + 3-Phosphoglycerate <-> Phosphate + Glycerate  (c0br)
   Genes: fig|6666666.1104739.peg.323